Nitrogen metabolism in Mycobacterium abscessus
Subsystem of EMBL GEMs Mycobacterium abscessus, a genome-scale metabolic model of Mycobacterium abscessus. It holds 10 reactions and 12 genes.
The model file names no subsystems; reactions are grouped by the subsystem or pathway that their identifiers have in BiGG, VMH, KEGG or MetaCyc, so a group may be only a fragment of its pathway.

1. Agmatine deaminase (AGMDA), EC 3.5.3.12
   Agmatine + H2O -> H+ + Ammonium + N-Carbamoylputrescine  (cytosol)
   Genes: YP_001702762.1

2. N-carbamoylputrescine amidohydrolase (CBPAH)
   2 H+ + 2 H2O + N-Carbamoylputrescine -> Bicarbonate + Ammonium + Putrescine  (cytosol)
   Genes: YP_001703551.1

3. Cyanate aminohydrolase (CYNTAH), EC 4.2.1.104
   Cyanate + 3 H+ + Bicarbonate -> 2 CO2 + Ammonium  (cytosol)
   Genes: YP_001700808.1

4. Allantoinase (ALLTN), EC 3.5.2.5
   Allantoin + H2O -> Allantoate + H+  (cytosol)
   Genes: YP_001701431.1 or YP_001703667.1 or YP_001703697.1

5. L-glutamate ferredoxin oxidoreductase (GLMS_syn), EC 1.4.7.1
   2-Oxoglutarate + L-Glutamine + 2 H+ + 2 Reduced ferredoxin -> 2 L-Glutamate + 2 Oxidized ferredoxin  (cytosol)
   Genes: YP_001703221.1

6. Carboxylic acid dissociation (H2CO3D)
   CO2 + H2O <-> Carbonic acid  (cytosol)
   Genes: YP_001701311.1 or YP_001703829.1

7. Nitric oxide dioxygenase (NODOx), EC 1.14.12.17
   NADH + 2 Nitric oxide + 2 O2 -> H+ + NAD+ + 2 Nitrate  (cytosol)
   Genes: YP_001702327.1 or YP_001703864.1

8. Ferredoxin-nitrate reductase (NAR_syn), EC 1.7.7.2
   2 H+ + Nitrate + 2 Reduced ferredoxin -> H2O + Nitrite + 2 Oxidized ferredoxin  (cytosol)
   Genes: YP_001703173.1

9. Nitric oxide dioxygenase (NODOy), EC 1.14.12.17
   NADPH + 2 Nitric oxide + 2 O2 -> H+ + NADP+ + 2 Nitrate  (cytosol)
   Genes: YP_001702327.1 or YP_001703864.1

10. Ureidoglycolate hydrolase (UGLYCH), EC 3.5.3.19
   2 H+ + H2O + (-)-Ureidoglycolate -> CO2 + Glyoxylate + 2 Ammonium  (cytosol)

Genes: YP_001702762.1, YP_001701431.1, YP_001703667.1, YP_001703697.1, YP_001703551.1, YP_001700808.1, YP_001703221.1, YP_001701311.1, YP_001703829.1, YP_001703173.1, YP_001702327.1, YP_001703864.1